Glycolysis / Gluconeogenesis in an organism or community that the file does not name
Subsystem of Model Exported from COBRA Toolbox (emilpaulitz/PCM), a genome-scale metabolic model of an organism or community that the file does not name. It holds 14 reactions and 12 genes.

- 2-Phosphoglycerate <=> H2O, water + Phosphoenolpyruvate in the chloroplast. 2-phospho-D-glycerate hydro-lyase (phosphoenolpyruvate-forming) (EC 4.2.1.11), encoded by ATBay_0_1G66680.
- H2O, water + NAD+ + Acetaldehyde => NADH + Acetate + 2 H+, proton in the chloroplast. acetaldehyde:NAD+ oxidoreductase (EC 1.2.1.3, 1.2.1.5), encoded by At4g34240. Imported from aragem model, gpr from Uniprot
- Adenosine 5-triphosphate + CoA + Acetate => Diphosphate, Pyrophosphate + Adenosine 5-monophosphate + [FA0705] CoA 2:0 [Acetyl coenzyme A] in the chloroplast. Acetate:CoA ligase (AMP-forming) (EC 6.2.1.1), no gene assigned.
- 2 Pyruvate + H+, proton => CO2, carbon dioxide + 2-Acetolactate in the chloroplast. pyruvate:pyruvate acetaldehydetransferase (decarboxylating); (EC 2.2.1.6), encoded by ATBay_0_3G44550.
- Adenosine 5-triphosphate + H+, proton + D-Fructose 6-phosphate => Adenosine 5-diphosphate + Fructose 1,6-bisphosphate in the chloroplast. ATP:D-fructose-6-phosphate 1-phosphotransferase (EC 2.7.1.11), encoded by ATBay_0_2G22310 or ATBay_0_5G60220.
- Adenosine 5-diphosphate + Phosphoenolpyruvate + H+, proton => Adenosine 5-triphosphate + Pyruvate in the chloroplast. Pyr kinase (EC 2.7.1.40), encoded by (ATBay_0_1G39170 and ATBay_0_3G32240) or (ATBay_0_3G32240 and ATBay_0_5G51600).
- H2O, water + Adenosine 5-triphosphate + Pyruvate => Orthophosphate + Adenosine 5-monophosphate + Phosphoenolpyruvate + 2 H+, proton in the chloroplast. ATP:pyruvate,water phosphotransferase (EC 2.7.9.2), no gene assigned. Evidence and GPR from Uniprot or BRENDA
- 2 H+, proton + Glucose 1-phosphate <=> alpha-D-Glucose 6-phosphate in the chloroplast. alpha-D-Glucose 1-phosphate 1,6-phosphomutase (EC 5.4.2.2), encoded by ATBay_0_5G50540.
- H2O, water + NADP+ + Acetaldehyde => NADPH + Acetate + 2 H+, proton in the chloroplast. acetaldehyde:NADP+ oxidoreductase (EC 1.2.1.4, 1.2.1.5), no gene assigned. Imported from aragem model, gpr from Uniprot
- H2O, water + NADP+ + Glyceraldehyde 3-phosphate => NADPH + 2 H+, proton + 3-Phosphoglycerate in the chloroplast. D-glyceraldehyde 3-phosphate:NADP+ oxidoreductase (EC 1.2.1.9, 1.2.1.90), no gene assigned. Imported from aragem model, gpr from Uniprot
- 2-Phosphoglycerate <=> 3-Phosphoglycerate in the chloroplast. D-phosphoglycerate 2,3-phosphomutase (EC 5.4.2.11, 5.4.2.12), encoded by ATBay_0_1G30770 or ATBay_0_1G70410.
- Glyceraldehyde 3-phosphate <=> glycerone phosphate in the chloroplast. D-glyceraldehyde-3-phosphate aldose-ketose-isomerase (EC 5.3.1.1), encoded by ATBay_0_2G21140.
- alpha-D-Glucose <=> beta-D-Glucose in the chloroplast. D-glucose 1-epimerase (EC 5.1.3.3), no gene assigned. Evidence and GPR from Uniprot or BRENDA
- ThPP, Thiamine pyrophosphate + Acetaldehyde => 2-(alpha-Hydroxyethyl)thiamine diphosphate in the chloroplast. rxn00544 (EC 4.1.1.1), no gene assigned. Evidence and GPR from Uniprot or BRENDA